Inositol phosphate metabolism - Streptomyces sp. SCPE 10
KEGG pathway stsc00562
Organism: Streptomyces sp. SCPE 10
The steps and any description are KEGG's general ones. This genome's genes are matched to them by orthology.
Only part of this genome's gene assignments is listed here.
Class: Metabolism > Carbohydrate metabolism

## Reactions
  2-Deoxy-5-keto-D-gluconic acid => 2-Deoxy-5-keto-D-gluconic acid 6-phosphate. 2-Deoxy-5-keto-D-gluconic acid + ATP <=> 2-Deoxy-5-keto-D-gluconic acid 6-phosphate + ADP (R05661, EC 2.7.1.92). Catalysed by 5-dehydro-2-deoxygluconokinase: iolC (ACSP97_13635).
  Glycerone phosphate => D-Glyceraldehyde 3-phosphate. D-Glyceraldehyde 3-phosphate <=> Glycerone phosphate (R01015, EC 5.3.1.1). Catalysed by triosephosphate isomerase (TIM): tpiA (ACSP97_09640).
